One subsystem of Helicobacter_pylori_26695_SEED_model (dengxiao01/model_contorl), a genome-scale metabolic model of Helicobacter pylori 26695: 1 reaction.
The model file names no subsystems; reactions are grouped by the subsystem or pathway that their identifiers have in BiGG, VMH, KEGG or MetaCyc, so a group may be only a fragment of its pathway.

Boundary reactions, extracellular region, both ways: (S)-lactate.

Subsystem: Transport, Peroxisomal